Path2Models BMID000000141288: Fructose and mannose metabolism
Organism: Eubacterium eligens (strain ATCC 27750 / VPI C15-48)
18 reactions and 29 genes.
The model assigns no subsystems; reactions are grouped by the KEGG pathway of their KEGG reaction, so a group may be only a fragment of its pathway. Arrows are two-way because the pipeline did not curate directions.

1. D-fructose-1,6-bisphosphate D-glyceraldehyde-3-phosphate-lyase (glycerone-phosphate-forming), EC 4.1.2.13
   D-fructofuranose 1,6-bisphosphate(4-) ⇌ D-glyceraldehyde 3-phosphate + glycerone phosphate  (intracellular)
   Genes: fba [EUBELI_01833] or MetaCyc_GH1N_1832_MONOMER

2. D-glyceraldehyde-3-phosphate aldose-ketose-isomerase, EC 5.3.1.1
   glycerone phosphate ⇌ D-glyceraldehyde 3-phosphate  (intracellular)
   Genes: tpiA [EUBELI_01188] or MetaCyc_GH1N_1188_MONOMER

3. D-Fructose 1-phosphate D-glyceraldehyde-3-phosphate-lyase, EC 4.1.2.13
   D-glyceraldehyde + glycerone phosphate ⇌ D-fructofuranose 1-phosphate(2-)  (intracellular)
   Genes: fba [EUBELI_01833] or MetaCyc_GH1N_1832_MONOMER

4. Protein-N(pai)-phosphohistidine:sugar N(pai)-phosphotransferase, EC 2.7.1.69
   2 H(+) + Protein histidine + D-fructofuranose 1-phosphate(2-) ⇌ beta-D-fructofuranose + Protein N(pi)-phospho-L-histidine  (intracellular)
   Genes: EUBELI_RS12745 [EUBELI_20517]

5. ATP:D-fructose 1-phosphotransferase, EC 2.7.1.3
   H(+) + ADP + D-fructofuranose 1-phosphate(2-) ⇌ beta-D-fructofuranose + ATP  (intracellular)
   Genes: EUBELI_RS12745 [EUBELI_20517]

6. ATP:D-fructose 6-phosphotransferase, EC 2.7.1.1, 2.7.1.4
   H(+) + ADP + beta-D-fructofuranose 6-phosphate(2-) ⇌ beta-D-fructofuranose + ATP  (intracellular)
   Genes: MetaCyc_GH1N_1996_MONOMER

7. ATP:D-fructose-1-phosphate 6-phosphotransferase, EC 2.7.1.56
   H(+) + D-fructofuranose 1,6-bisphosphate(4-) + ADP ⇌ ATP + D-fructofuranose 1-phosphate(2-)  (intracellular)
   Genes: pfkB [EUBELI_20518] or MetaCyc_GH1N_2584_MONOMER

8. L-Rhamnulose-1-phosphate lactaldehyde-lyase, EC 4.1.2.19
   (S)-lactaldehyde + glycerone phosphate ⇌ L-rhamnulose 1-phosphate(2-)  (intracellular)
   Genes: rhaD [EUBELI_20222] or MetaCyc_GH1N_2289_MONOMER

9. ATP:L-rhamnulose 1-phosphotransferase, EC 2.7.1.5
   H(+) + L-rhamnulose 1-phosphate(2-) + ADP ⇌ L-rhamnulose + ATP  (intracellular)
   Genes: rhaB [EUBELI_20224] or MetaCyc_GH1N_2291_MONOMER

10. L-Rhamnose ketol-isomerase, EC 5.3.1.14
   L-rhamnulose ⇌ L-rhamnopyranose  (intracellular)
   Genes: EUBELI_RS11385 [EUBELI_20223] or MetaCyc_GH1N_2290_MONOMER

11. R02438
   L-rhamnofuranose ⇌ L-rhamnopyranose  (intracellular)

12. ATP:D-fructose-6-phosphate 1-phosphotransferase, EC 2.7.1.11
   H(+) + D-fructofuranose 1,6-bisphosphate(4-) + ADP ⇌ ATP + beta-D-fructofuranose 6-phosphate(2-)  (intracellular)
   Genes: EUBELI_RS00305 [EUBELI_00060] or EUBELI_RS00325 [EUBELI_00064] or EUBELI_RS02330 [EUBELI_00483] or pfkA [EUBELI_01680] or EUBELI_RS12555 [EUBELI_20473] or MetaCyc_GH1N_60_MONOMER or MetaCyc_GH1N_64_MONOMER or MetaCyc_GH1N_483_MONOMER or MetaCyc_GH1N_1679_MONOMER

13. D-Fructose-1,6-bisphosphate 1-phosphohydrolase, EC 3.1.3.11
   H2O + D-fructofuranose 1,6-bisphosphate(4-) ⇌ beta-D-fructofuranose 6-phosphate(2-) + phosphate  (intracellular)
   Genes: EUBELI_RS12555 [EUBELI_20473] or EUBELI_RS00305 [EUBELI_00060] or EUBELI_RS00325 [EUBELI_00064] or EUBELI_RS02330 [EUBELI_00483] or pfkA [EUBELI_01680] or MetaCyc_GH1N_2540_MONOMER

14. diphosphate:D-fructose-6-phosphate 1-phosphotransferase, EC 2.7.1.90
   H(+) + D-fructofuranose 1,6-bisphosphate(4-) + phosphate ⇌ diphosphate(3-) + beta-D-fructofuranose 6-phosphate(2-)  (intracellular)
   Genes: EUBELI_RS00305 [EUBELI_00060] or EUBELI_RS00325 [EUBELI_00064] or EUBELI_RS02330 [EUBELI_00483] or pfkA [EUBELI_01680] or EUBELI_RS12555 [EUBELI_20473] or MetaCyc_GH1N_60_MONOMER or MetaCyc_GH1N_64_MONOMER or MetaCyc_GH1N_483_MONOMER or MetaCyc_GH1N_1679_MONOMER

15. D-mannose-6-phosphate aldose-ketose-isomerase, EC 5.3.1.8
   beta-D-fructofuranose 6-phosphate(2-) ⇌ D-mannopyranose 6-phosphate(2-)  (intracellular)
   Genes: MetaCyc_GH1N_2546_MONOMER

16. D-mannose 6-phosphate 1,6-phosphomutase, EC 5.4.2.8
   alpha-D-mannose 1-phosphate(2-) ⇌ D-mannopyranose 6-phosphate(2-)  (intracellular)
   Genes: MetaCyc_GH1N_1622_MONOMER

17. GTP:alpha-D-mannose-1-phosphate guanylyltransferase, EC 2.7.7.13
   H(+) + GTP + alpha-D-mannose 1-phosphate(2-) ⇌ diphosphate(3-) + GDP-alpha-D-mannose  (intracellular)
   Genes: EUBELI_RS00485 [EUBELI_00097] or MetaCyc_GH1N_97_MONOMER or MetaCyc_GH1N_149_MONOMER

18. GDP:D-mannose-1-phosphate guanylyltransferase, EC 2.7.7.22
   H(+) + GDP-alpha-D-mannose + phosphate ⇌ H(+) + GDP(2-) + alpha-D-mannose 1-phosphate(2-)  (intracellular)
   Genes: EUBELI_RS00485 [EUBELI_00097] or MetaCyc_GH1N_97_MONOMER or MetaCyc_GH1N_149_MONOMER

Genes: fba, MetaCyc_GH1N_1832_MONOMER, tpiA, MetaCyc_GH1N_1188_MONOMER, EUBELI_RS00305, EUBELI_RS00325, EUBELI_RS02330, pfkA, EUBELI_RS12555, MetaCyc_GH1N_60_MONOMER, MetaCyc_GH1N_64_MONOMER, MetaCyc_GH1N_483_MONOMER, MetaCyc_GH1N_1679_MONOMER, MetaCyc_GH1N_2540_MONOMER, EUBELI_RS12745, EUBELI_RS00485, MetaCyc_GH1N_97_MONOMER, MetaCyc_GH1N_149_MONOMER, pfkB, MetaCyc_GH1N_2584_MONOMER, EUBELI_RS11385, MetaCyc_GH1N_2290_MONOMER, rhaB, MetaCyc_GH1N_2291_MONOMER, rhaD, MetaCyc_GH1N_2289_MONOMER, MetaCyc_GH1N_2546_MONOMER, MetaCyc_GH1N_1622_MONOMER, MetaCyc_GH1N_1996_MONOMER